Cardiolipin Biosynthesis CL(15:0/17:0/i-19:0/i-19:0) (SMP0279472)

Organism: Mus musculus
Category: Metabolite Pathway / Metabolic

Summary:
Cardiolipin (CL) is an important component of the inner mitochondrial membrane where it constitutes about 20% of the total lipid composition. It is essential for the optimal function of numerous enzymes that are involved in mitochondrial energy metabolism (Wikipedia). Cardiolipin biosynthesis occurs mainly in the mitochondria, but there also exists an alternative synthesis route for CDP-diacylglycerol that takes place in the endoplasmic reticulum. This second route may supplement this pathway. All membrane-localized enzymes are coloured dark green in the image. First, dihydroxyacetone phosphate (or glycerone phosphate) from glycolysis is used by the cytosolic enzyme glycerol-3-phosphate dehydrogenase [NAD(+)] to synthesize sn-glycerol 3-phosphate. Second, the mitochondrial outer membrane enzyme glycerol-3-phosphate acyltransferase esterifies an acyl-group to the sn-1 position of sn-glycerol 3-phosphate to form 1-acyl-sn-glycerol 3-phosphate (lysophosphatidic acid or LPA). Third, the enzyme 1-acyl-sn-glycerol-3-phosphate acyltransferase converts LPA into phosphatidic acid (PA or 1,2-diacyl-sn-glycerol 3-phosphate) by esterifying an acyl-group to the sn-2 position of the glycerol backbone. PA is then transferred to the inner mitochondrial membrane to continue cardiolipin synthesis. Fourth, magnesium-dependent phosphatidate cytidylyltransferase catalyzes the conversion of PA into CDP-diacylglycerol. Fifth, CDP-diacylglycerol--glycerol-3-phosphate 3-phosphatidyltransferase synthesizes phosphatidylglycerophosphate (PGP). Sixth, phosphatidylglycerophosphatase and protein-tyrosine phosphatase dephosphorylates PGP to form phosphatidylglycerol (PG). Last, cardiolipin synthase catalyzes the synthesis of cardiolipin by transferring a phosphatidyl group from a second CDP-diacylglycerol to PG. It requires a divalent metal cation cofactor.

References:
PMID 3027100, PMID 3755721, PMID 3015943, PMID 1721057, PMID 16682971, PMID 16141072